# Tryptophan metabolism - Plantactinospora sp. KBS50
KEGG pathway plk00380
Organism: Plantactinospora sp. KBS50 (Prokaryotes > Bacteria > Actinomycetota > Plantactinospora)
The steps and any description are KEGG's general ones. This genome's genes are matched to them by orthology.
Class: Metabolism > Amino acid metabolism

## Tryptophan metabolism, tryptophan => kynurenine => 2-aminomuconate (module M00038, partly present)
Step 1: L-Tryptophan => L-Formylkynurenine. L-Tryptophan + Oxygen <=> L-Formylkynurenine (R00678, EC 1.13.11.11). Catalysed by tryptophan 2,3-dioxygenase: CIK06_22435.
Step 2: L-Formylkynurenine => L-Kynurenine. Reaction R01959. No gene is listed for this step.
Step 3: L-Kynurenine => 3-Hydroxy-L-kynurenine. L-Kynurenine + Oxygen + NADPH + H+ <=> 3-Hydroxy-L-kynurenine + NADP+ + H2O (R01960, EC 1.14.13.9). Catalysed by kynurenine 3-monooxygenase: CIK06_22425.
Step 4: 3-Hydroxy-L-kynurenine => 3-Hydroxyanthranilate. 3-Hydroxy-L-kynurenine + H2O <=> 3-Hydroxyanthranilate + L-Alanine (R02668, EC 3.7.1.3). Catalysed by kynureninase: kynU (CIK06_22430).
Step 5: 3-Hydroxyanthranilate => 2-Amino-3-carboxymuconate semialdehyde. 3-Hydroxyanthranilate + Oxygen <=> 2-Amino-3-carboxymuconate semialdehyde (R02665, EC 1.13.11.6). Catalysed by 3-hydroxyanthranilate 3,4-dioxygenase: CIK06_22395.
Step 6: 2-Amino-3-carboxymuconate semialdehyde => 2-Aminomuconate semialdehyde. 2-Amino-3-carboxymuconate semialdehyde <=> 2-Aminomuconate semialdehyde + CO2 (R04323, EC 4.1.1.45). Catalysed by aminocarboxymuconate-semialdehyde decarboxylase: CIK06_17560, CIK06_22390.
Step 7: 2-Aminomuconate semialdehyde => 2-Aminomuconate. 2-Aminomuconate semialdehyde + NAD+ + H2O <=> 2-Aminomuconate + H+ + NADH (R03889, EC 1.2.1.32). Catalysed by aminomuconate-semialdehyde/2-hydroxymuconate-6-semialdehyde dehydrogenase: CIK06_22420.

## Further reactions
  3-Hydroxyanthranilate => Cinnavalininate. 2 3-Hydroxyanthranilate + 4 Oxygen <=> Cinnavalininate + 2 Superoxide + 2 Hydrogen peroxide + 2 H+ (R02670, EC 1.11.1.21). Catalysed by catalase-peroxidase: katG (CIK06_27790).
  Indole-3-acetaldehyde => Indole-3-acetate. Indole-3-acetaldehyde + NAD+ + H2O <=> Indole-3-acetate + NADH + H+ (R02678, EC 1.2.1.3). Catalysed by aldehyde dehydrogenase (NAD+): CIK06_25030.
  (Indol-3-yl)acetamide => Indole-3-acetate. (Indol-3-yl)acetamide + H2O <=> Indole-3-acetate + Ammonia (R03096, EC 3.5.1.4). Catalysed by amidase: CIK06_05050, CIK06_13250.
  L-Formylkynurenine => Formylanthranilate. L-Formylkynurenine + H2O <=> Formylanthranilate + L-Alanine (R03936, EC 3.7.1.3). Catalysed by kynureninase: kynU.
  L-Kynurenine => Anthranilate. L-Kynurenine + H2O <=> Anthranilate + L-Alanine (R00987, EC 3.7.1.3). Catalysed by kynureninase: kynU.
  Glutaryl-CoA => Crotonoyl-CoA. Glutaryl-CoA + Electron-transferring flavoprotein <=> Crotonoyl-CoA + Reduced electron-transferring flavoprotein + CO2 (R02488, EC 1.3.8.6). Catalysed by glutaryl-CoA dehydrogenase: CIK06_02780, CIK06_23690.
  Crotonoyl-CoA => (S)-3-Hydroxybutanoyl-CoA. (S)-3-Hydroxybutanoyl-CoA <=> Crotonoyl-CoA + H2O (R03026, EC 4.2.1.17). Catalysed by enoyl-CoA hydratase: CIK06_06565.
  Acetoacetyl-CoA => Acetyl-CoA. 2 Acetyl-CoA <=> CoA + Acetoacetyl-CoA (R00238, EC 2.3.1.9). Catalysed by acetyl-CoA C-acetyltransferase: CIK06_00935, CIK06_04970, CIK06_23020.
  2-Aminomuconate => gamma-Oxalocrotonate. 2-Aminomuconate + H2O <=> gamma-Oxalocrotonate + Ammonia (R03887, EC 3.5.99.5). Catalysed by 2-aminomuconate deaminase: CIK06_22400.
  5-Hydroxyindoleacetaldehyde => 5-Hydroxyindoleacetate. 5-Hydroxyindoleacetaldehyde + NAD+ + H2O <=> 5-Hydroxyindoleacetate + H+ + NADH (R04903, EC 1.2.1.3). Catalysed by aldehyde dehydrogenase (NAD+): CIK06_25030.
